Pathway: beta-Lactam resistance - Labrenzia sp. PHM005
KEGG pathway labp01501
Organism: Labrenzia sp. PHM005 (Prokaryotes > Bacteria > Alphaproteobacteria > Labrenzia)
Derived from the reference map by orthology, which does not show that the pathway is active here.
Class: Human Diseases > Drug resistance: antimicrobial

[Interactions and regulation (reference wiring, genes placed by orthology)]
UDPMurNAc(oyl-L-Ala-D-gamma-Glu-L-Lys-D-Ala-D-Ala) inhibits FJ695_27225 [ampR].
nagZ/FJ695_24870 [nagZ] indirectly inhibits FJ695_27225 [ampR].
bla inhibits beta-Lactam antibiotics.
beta-Lactam antibiotics inhibits FJ695_03805 [mrcA]/FJ695_14530 [mrcA]/FJ695_15830 [mrcA], FJ695_12570 [ftsI] and the complex of FJ695_19080 [acrB] + FJ695_19085 [acrA]/FJ695_26810 [acrA] + FJ695_08165 [tolC]/FJ695_17615 [tolC].
beta-Lactam antibiotics indirectly activates oppB group (oppB, FJ695_23460 [oppA], FJ695_23450 [oppC], FJ695_23445 [oppF]).
oppB group indirectly activates nagZ/FJ695_24870 [nagZ].
nagZ/FJ695_24870 [nagZ] indirectly inhibits FJ695_12360 [blaI].
FJ695_12360 [blaI] represses expression of bla.

[Genes]
nagZ (FJ695_17760): beta-N-acetylhexosaminidase [K01207; EC 3.2.1.52]
FJ695_24870: glycoside hydrolase family 3 protein [K01207; EC 3.2.1.52]
FJ695_27225: LysR family transcriptional regulator [K17850]
FJ695_23460: peptide ABC transporter substrate-binding protein [K15580]
oppB (FJ695_23455): oligopeptide ABC transporter permease OppB [K15581]
FJ695_23450: ABC transporter permease subunit [K15582]
FJ695_23445: ABC transporter ATP-binding protein [K10823, K15583]
FJ695_12360: BlaI/MecI/CopY family transcriptional regulator [K02171]
bla (FJ695_27230): class A beta-lactamase [K17836; EC 3.5.2.6]
FJ695_19085: efflux RND transporter periplasmic adaptor subunit [K03585]
FJ695_26810: efflux RND transporter periplasmic adaptor subunit [K03585]
FJ695_19080: multidrug efflux RND transporter permease subunit [K18138]
FJ695_08165: TolC family outer membrane protein [K12340]
FJ695_17615: TolC family outer membrane protein [K12340]
FJ695_03805: PBP1A family penicillin-binding protein [K05366; EC 2.4.99.28, 3.4.16.4]
FJ695_14530: PBP1A family penicillin-binding protein [K05366; EC 2.4.99.28, 3.4.16.4]
FJ695_15830: penicillin-binding protein 1A [K05366; EC 2.4.99.28, 3.4.16.4]
FJ695_12570: penicillin-binding protein 2 [K03587; EC 3.4.16.4]
